Model Exported from COBRA Toolbox (LucianaMartins26/DielModels): alpha-Linolenic acid metabolism
Organism: Arabidopsis thaliana
19 reactions and 20 genes.

- (9Z,12Z,15Z)-Octadecatrienoic acid + Oxygen_c → 9(S)-HPOT in the unknownCompartment3. LOX3 (Lipoxygenase 3); iron ion binding / lipoxygenase/ metal ion binding / oxidoreductase, acting on single donors with incorporation of molecular oxygen, incorporation of two atoms of oxygen (EC 1.13.11.12), encoded by LOX3 [AT1G17420] or LOX1 [AT1G55020] or LOX6 [AT1G67560] or LOX4 [AT1G72520] or LOX5 [AT3G22400] or LOX2 [AT3G45140].
- 9(S)-HPOT → 9,10-EOT + H2O_c in the unknownCompartment3. AOS (ALLENE OXIDE SYNTHASE); hydro-lyase/ oxygen binding (EC 4.2.1.92), encoded by AOS [AT5G42650].
- H2O_c + trans-2-Enoyl-OPC8-CoA → 3-Hydroxy-OPC8-CoA in the unknownCompartment3. MFP2 (MULTIFUNCTIONAL PROTEIN); enoyl-CoA hydratase (EC 4.2.1.17, 1.1.1.35, 1.1.1.211), encoded by MFP2 [AT3G06860] or AIM1 [AT4G29010].
- 3-Hydroxy-OPC8-CoA + NAD+ → 3-Oxo-OPC8-CoA + H+_c + NADH in the unknownCompartment3. MFP2 (MULTIFUNCTIONAL PROTEIN); enoyl-CoA hydratase (EC 4.2.1.17, 1.1.1.35, 1.1.1.211), encoded by MFP2 [AT3G06860] or AIM1 [AT4G29010].
- 3-Oxo-OPC8-CoA + CoA_c → Acetyl-CoA + OPC6-CoA in the unknownCompartment3. acetyl-CoA C-acyltransferase, putative / 3-ketoacyl-CoA thiolase, putative (EC 2.3.1.16), encoded by PKT4 [AT1G04710] or PKT3 [AT2G33150] or KAT5 [AT5G48880].
- FAD + OPC6-CoA → FADH2 + trans-2-Enoyl-OPC6-CoA in the unknownCompartment3. ACX3 (ACYL-COA OXIDASE 3); acyl-CoA oxidase (EC 1.3.3.6), encoded by ACX3 [AT1G06290] or ACX6 [AT1G06310] or ACX5 [AT2G35690] or ACX4 [AT3G51840] or ACX1 [AT4G16760] or ACX2 [AT5G65110].
- H2O_c + trans-2-Enoyl-OPC6-CoA → 3-Hydroxy-OPC6-CoA in the unknownCompartment3. MFP2 (MULTIFUNCTIONAL PROTEIN); enoyl-CoA hydratase (EC 4.2.1.17, 1.1.1.35, 1.1.1.211), encoded by MFP2 [AT3G06860] or AIM1 [AT4G29010].
- 3-Hydroxy-OPC6-CoA + NAD+ → 3-Oxo-OPC6-CoA + H+_c + NADH in the unknownCompartment3. MFP2 (MULTIFUNCTIONAL PROTEIN); enoyl-CoA hydratase (EC 4.2.1.17, 1.1.1.35, 1.1.1.211), encoded by MFP2 [AT3G06860] or AIM1 [AT4G29010].
- 3-Oxo-OPC6-CoA + CoA_c → Acetyl-CoA + OPC4-CoA in the unknownCompartment3. acetyl-CoA C-acyltransferase, putative / 3-ketoacyl-CoA thiolase, putative (EC 2.3.1.16), encoded by PKT4 [AT1G04710] or PKT3 [AT2G33150] or KAT5 [AT5G48880].
- FAD + OPC4-CoA → FADH2 + trans-2-Enoyl-OPC4-CoA in the unknownCompartment3. ACX3 (ACYL-COA OXIDASE 3); acyl-CoA oxidase (EC 1.3.3.6), encoded by ACX3 [AT1G06290] or ACX6 [AT1G06310] or ACX5 [AT2G35690] or ACX4 [AT3G51840] or ACX1 [AT4G16760] or ACX2 [AT5G65110].
- H2O_c + trans-2-Enoyl-OPC4-CoA → 3-Hydroxy-OPC4-CoA in the unknownCompartment3. MFP2 (MULTIFUNCTIONAL PROTEIN); enoyl-CoA hydratase (EC 4.2.1.17, 1.1.1.35, 1.1.1.211), encoded by MFP2 [AT3G06860] or AIM1 [AT4G29010].
- 3-Hydroxy-OPC4-CoA + NAD+ → 3-Oxo-OPC4-CoA + H+_c + NADH in the unknownCompartment3. MFP2 (MULTIFUNCTIONAL PROTEIN); enoyl-CoA hydratase (EC 4.2.1.17, 1.1.1.35, 1.1.1.211), encoded by MFP2 [AT3G06860] or AIM1 [AT4G29010].
- 3-Oxo-OPC4-CoA + CoA_c → (+)-7-Isojasmonic acid CoA + Acetyl-CoA in the unknownCompartment3. acetyl-CoA C-acyltransferase, putative / 3-ketoacyl-CoA thiolase, putative (EC 2.3.1.16), encoded by PKT4 [AT1G04710] or PKT3 [AT2G33150] or KAT5 [AT5G48880].
- 9(S)-HPOT → 3,6-Nonadienal + 9-Oxononanoic acid in the unknownCompartment3. HPL1 (HYDROPEROXIDE LYASE 1); heme binding / iron ion binding / monooxygenase (EC 4.1.2.-), encoded by HPL1 [AT4G15440].
- (9Z,12Z,15Z)-Octadecatrienoic acid + Oxygen_c → 13(S)-HPOT in the unknownCompartment3. LOX3 (Lipoxygenase 3); iron ion binding / lipoxygenase/ metal ion binding / oxidoreductase, acting on single donors with incorporation of molecular oxygen, incorporation of two atoms of oxygen (EC 1.13.11.12), encoded by LOX3 [AT1G17420] or LOX1 [AT1G55020] or LOX6 [AT1G67560] or LOX4 [AT1G72520] or LOX5 [AT3G22400] or LOX2 [AT3G45140].
- 13(S)-HPOT → (9Z,15Z)-(13S)-12,13-Epoxyoctadeca-9,11,15-trienoic acid + H2O_c in the unknownCompartment3. AOS (ALLENE OXIDE SYNTHASE); hydro-lyase/ oxygen binding (EC 4.2.1.92), encoded by AOS [AT5G42650].
- 13(S)-HPOT → 12-Oxo-9(Z)-dodecenoic acid + 3-Hexenal in the unknownCompartment3. HPL1 (HYDROPEROXIDE LYASE 1); heme binding / iron ion binding / monooxygenase (EC 4.1.2.-), encoded by HPL1 [AT4G15440].
- 8-[(1R,2R)-3-Oxo-2-{(Z)-pent-2-enyl}cyclopentyl]octanoate + ATP_c + CoA_c → AMP_c + OPC8-CoA + Pyrophosphate_c in the unknownCompartment3. OPCL1 (OPC-8:0 COA LIGASE1); 4-coumarate-CoA ligase (EC 6.2.1.-), encoded by OPCL1 [AT1G20510].
- FAD + OPC8-CoA → FADH2 + trans-2-Enoyl-OPC8-CoA in the unknownCompartment3. ACX3 (ACYL-COA OXIDASE 3); acyl-CoA oxidase (EC 1.3.3.6), encoded by ACX3 [AT1G06290] or ACX6 [AT1G06310] or ACX5 [AT2G35690] or ACX4 [AT3G51840] or ACX1 [AT4G16760] or ACX2 [AT5G65110].